Biotin metabolism in Campylobacter coli 15-537360
Subsystem of 1358410.3 (emmamglass/PATHGENN), a genome-scale metabolic model of Campylobacter coli 15-537360. It holds 7 reactions and 7 genes.
The model file names no subsystems; reactions are grouped by the subsystem or pathway that their identifiers have in BiGG, VMH, KEGG or MetaCyc, so a group may be only a fragment of its pathway.
The model names genes by KEGG entries, such as ccc:G157_07145. These are probably homologs, not this organism's own genes.

1. S-Adenosyl-L-Methionine:Malonyl-Coa O-Methyltransferase (rxn16385_c), EC 2.1.1.197
   Malonyl-CoA + S-Adenosyl-L-methionine ⇌ Malonyl-CoA methyl ester + S-Adenosyl-homocysteine  (cytosol)
   Genes: ccc:G157_07145 or wgl:WIGMOR_0304

2. Pimelyl-[Acyl-Carrier Protein] Methyl Ester Hydrolase (rxn16573_c), EC 3.1.1.85
   O-[S-(6-methoxycarbonylhexanoyl)pantetheine-4'-phosphoryl]-L-serine(1-) residue + H2O ⇌ 7-Hydroxy-7-oxoheptanoyl-[acyl-carrier protein] + Methanol  (cytosol)
   Genes: ccc:G157_07140

3. 6-Carboxyhexanoyl-Coa:L-Alanine C-Carboxyhexanoyltransferase (Decarboxylating) (rxn02297_c), EC 2.3.1.47
   Pimeloyl-CoA + L-Alanine + H+ ⇌ 8-Amino-7-oxononanoate + CoA + CO2  (cytosol)
   Genes: ccq:N149_0302

4. 7,8-diaminonanoate transaminase (rxn27779_c), EC 2.6.1.62
   8-Amino-7-oxononanoate + S-Adenosyl-L-methionine ⇌ 7-8-Diaminononanoate + S-Adenosyl-4-methylthio-2-oxobutanoate  (cytosol)
   Genes: ccq:N149_0303

5. 7,8-Diaminononanoate:carbon-dioxide cyclo-ligase (rxn27785_c), EC 6.3.3.3
   ATP + CO2 + 7-8-Diaminononanoate → Dethiobiotin + ADP + Phosphate + 3 H+  (cytosol)
   Genes: ccq:N149_0304

6. Biotin:CoA ligase (AMP-forming) (rxn00792_c), EC 6.2.1.11, 6.3.4.10, 6.3.4.11
   BIOT + ATP → Biotinyl-5-AMP + PPi  (cytosol)
   Genes: ccc:G157_08195

7. Biotinyl-5'-AMP:apo-[carboxylase] ligase (AMP-forming) (rxn06864_c), EC 6.3.4.10, 6.3.4.11, 6.3.4.15
   Apo-[carboxylase] + Biotinyl-5-AMP ⇌ AMP + 2 H+ + Holo-[carboxylase]  (cytosol)
   Genes: ccc:G157_08195

Genes: ccc:G157_07145, wgl:WIGMOR_0304, ccc:G157_07140, ccq:N149_0303, ccq:N149_0302, ccc:G157_08195, ccq:N149_0304